Glutamate metabolism in Bacteroides eggerthii DSM 20697
Subsystem of Bacteroides eggerthii DSM 20697 (cgj-tang/MAMBO_MCMC_run), a genome-scale metabolic model of Bacteroides eggerthii DSM 20697. It holds 7 reactions and 12 genes.
The model file names no subsystems; reactions are grouped by the subsystem or pathway that their identifiers have in BiGG, VMH, KEGG or MetaCyc, so a group may be only a fragment of its pathway.

1. glutamine synthetase, EC 6.3.1.2
   ATP + L-glutamate(1-) + Ammonium -> ADP + L-glutamine + H+ + phosphate  (cytosol)
   Genes: 483216.6.peg.1689 [g284] or 483216.6.peg.2431 [g285] or 483216.6.peg.973 [g286]

2. glutaminase, EC 3.5.1.2
   L-glutamine + H2O -> L-glutamate(1-) + Ammonium  (cytosol)
   Genes: 483216.6.peg.1875 [g293]

3. Glutamate Decarboxylase, EC 4.1.1.15
   L-glutamate(1-) + H+ -> 4-Aminobutanoate + CO2  (cytosol)
   Genes: 0000000.0.peg.1876 [g289]

4. glutamate dehydrogenase (NAD), EC 1.4.1.4
   L-glutamate(1-) + H2O + NAD+ -> 2-Oxoglutarate + H+ + NADH + Ammonium  (cytosol)
   Genes: 483216.6.peg.331 [g290] or 483216.6.peg.350 [g291]

5. glutamate dehydrogenase (NADP), EC 1.4.1.4
   L-glutamate(1-) + H2O + NADP+ <-> 2-Oxoglutarate + H+ + NADPH + Ammonium  (cytosol)
   Genes: 483216.6.peg.331 [g290] or 483216.6.peg.350 [g291]

6. L-Glutamate:NADP+ oxidoreductase (transaminating), EC 1.4.1.13
   2 L-glutamate(1-) + NADP+ <-> 2-Oxoglutarate + L-glutamine + H+ + NADPH  (cytosol)
   Genes: 0000000.0.peg.2420 [g294] and 0000000.0.peg.2421 [g295]

7. glutamate synthase (NADPH), EC 1.4.1.13
   2-Oxoglutarate + L-glutamine + H+ + NADPH -> 2 L-glutamate(1-) + NADP+  (cytosol)
   Genes: 483216.6.peg.2420 [g299] and (483216.6.peg.2421 [g300] or 483216.6.peg.915 [g301])